One subsystem of AGORA2 Escherichia coli KO11, a genome-scale metabolic model of Escherichia coli KO11, version 2.01: 29 reactions and 48 genes.

- 2 isobutyryl-CoA(4-) + O2 -> 2 2-Methylprop-2-enoyl-CoA + 2 H2O in the cytosol. acyl-CoA dehydrogenase (Isobutiryl-CoA) (EC 1.3.8.1), encoded by KO11_RS01240.
- (R)-2,3-Dihydroxy-3-methylbutanoate -> 3-methyl-2-oxobutanoate + H2O in the cytosol. dihydroxy-acid dehydratase (2,3-dihydroxy-3-methylbutanoate) (EC 4.2.1.9), encoded by 595495.5.4665.peg.
- 3-Carboxy-3-hydroxy-4-methylpentanoate + CoA + H+ <-> 3-methyl-2-oxobutanoate + Acetyl-CoA + H2O in the cytosol. 3-methyl-2-oxobutanoate synthase (EC 2.3.3.13, 4.1.3.12), encoded by 595495.5.3897.peg.
- 2-Oxoglutarate + L-valine <-> 3-methyl-2-oxobutanoate + L-glutamate in the cytosol. Valine Transaminase (EC 2.6.1.42, 2.6.1.6), encoded by 595495.5.4666_18.peg.
- Pyruvate + L-valine <-> 3-methyl-2-oxobutanoate + L-alanine in the cytosol. Valine-pyruvate aminotransferase, reversible (EC 2.6.1.66), encoded by 595495.5.153.peg.
- 2-Oxoglutarate + L-isoleucine <-> 3-methyl-2-oxopentanoate + L-glutamate in the cytosol. Isoleucine Transaminase (EC 2.6.1.42), encoded by 595495.5.4666_18.peg.
- 3-methyl-2-oxopentanoate + CoA + NAD+ -> 2-methylbutanoyl-CoA(4-) + CO2 + NADH in the cytosol. 2-oxoisovalerate dehydrogenase (acylating; 3-methyl-2-oxopentanoate) (EC 1.2.1.25), no gene assigned.
- 2 2-methylbutanoyl-CoA(4-) + O2 -> 2 2-methylcrotonoyl-CoA(4-) + 2 H2O in the cytosol. (S)-2-methylbutanoyl-CoA:oxygen 2,3-oxidoreductase (EC 1.3.8.1), encoded by KO11_RS01240.
- 2-Oxoglutarate + L-leucine <-> 4-methyl-2-oxopentanoate + L-glutamate in the cytosol. Leucine Transaminase (EC 2.6.1.42, 2.6.1.6, 2.6.1.67), encoded by 595495.5.4666_18.peg.
- 4-methyl-2-oxopentanoate + CoA + NAD+ <-> CO2 + Isovaleryl-CoA + NADH in the cytosol. 2-oxoisovalerate dehydrogenase (acylating; 4-methyl-2-oxopentaoate) (EC 1.2.1.25), no gene assigned.
- 3-hydroxy-2-methylpropanoate + NAD+ -> 2-methyl-3-oxopropanoate + H+ + NADH in the cytosol. 3 hydroxyisobutyrate dehydrogenase (EC 1.1.1.31), encoded by KO11_RS04465 or KO11_RS11545.
- D-erythro-3-Methylmalate + NAD+ -> 2-Oxobutanoate + CO2 + NADH in the cytosol. (2R,3S)-3-methylmalate:NAD+ oxidoreductase, encoded by 595495.5.3898.peg.
- 2-Oxobutanoate + Hydroxy ethyl Thiamin diphosphate <-> (S)-2-Aceto-2-hydroxybutanoate + Thiamine diphosphate in the cytosol. (S)-2-Aceto-2-hydroxybutanoate pyruvate-lyase (carboxylating) (EC 2.2.1.6), encoded by 595495.5.31_6.peg or 595495.5.32_7.peg or 595495.5.3892_7.peg or 595495.5.3893_6.peg or 595495.5.4667_7.peg or 595495.5.4668_6.peg.
- (S)-2-Aceto-2-hydroxybutanoate <-> (R)-3-Hydroxy-3-methyl-2-oxopentanoate in the cytosol. (S)-2-Aceto-2-hydroxybutanoate isomerase (EC 1.1.1.86, 5.4.99.3), encoded by KO11_RS04085.
- (R)-2,3-Dihydroxy-3-methylpentanoate + NADP+ <-> (R)-3-Hydroxy-3-methyl-2-oxopentanoate + H+ + NADPH in the cytosol. (R)-2,3-Dihydroxy-3-methylpentanoate:NADP+ oxidoreductase (EC 1.1.1.86), encoded by KO11_RS04085.
- (S)-2-Aceto-2-hydroxybutanoate + H+ + NADPH <-> (R)-2,3-Dihydroxy-3-methylpentanoate + NADP+ in the cytosol. ketol-acid reductoisomerase (2-Acetolactate) (EC 1.1.1.86), encoded by 595495.5.4662.peg.
- (R)-2,3-Dihydroxy-3-methylpentanoate -> 3-methyl-2-oxopentanoate + H2O in the cytosol. Dihydroxy-acid dehydratase (2,3-dihydroxy-3-methylpentanoate) (EC 4.2.1.9), encoded by 595495.5.4665.peg.
- H+ + Pyruvate + Thiamine diphosphate -> CO2 + Hydroxy ethyl Thiamin diphosphate in the cytosol. pyruvatethiamin diphosphate acetaldehydetransferase (EC 2.2.1.6), encoded by (KO11_RS19425 or KO11_RS19305 or KO11_RS19345 or KO11_RS19545 or KO11_RS19705 or KO11_RS19665 or KO11_RS19385 or KO11_RS19785 or KO11_RS19505 or KO11_RS19185 or KO11_RS19225 or KO11_RS19100 or KO11_RS19745 or KO11_RS19585 or KO11_RS19825 or KO11_RS19465 or KO11_RS19265 or KO11_RS19145 or KO11_RS19865 or KO11_RS19625) or ((KO11_RS03545 or KO11_RS00395 or KO11_RS04055) and (KO11_RS04060 or KO11_RS00400 or KO11_RS03540)) or KO11_RS00580.
- (S)-2-Acetolactate + Thiamine diphosphate <-> Hydroxy ethyl Thiamin diphosphate + Pyruvate in the cytosol. 2-Acetolactate pyruvate-lyase (carboxylating) (EC 2.2.1.6), encoded by 595495.5.31_6.peg or 595495.5.32_7.peg or 595495.5.3892_7.peg or 595495.5.3893_6.peg or 595495.5.4667_7.peg or 595495.5.4668_6.peg.
- S-Acetyldihydrolipoamide + Thiamine diphosphate -> Hydroxy ethyl Thiamin diphosphate + lipoamide in the cytosol. Lipoamide synthase (EC 1.2.4.1), encoded by KO11_RS00580.
- 3-Carboxy-2-hydroxy-4-methylpentanoate + NAD+ <-> 3-Carboxy-4-methyl-2-oxopentanoate + H+ + NADH in the cytosol. 3-isopropylmalate dehydrogenase (EC 1.1.1.85), encoded by 595495.5.3898.peg.
- 3-Carboxy-4-methyl-2-oxopentanoate + H+ -> 4-methyl-2-oxopentanoate + CO2 in the cytosol. 2-Oxo-4-methyl-3-carboxypentanoate decarboxylation (EC 1.1.1.85), no gene assigned.
- 3-Carboxy-2-hydroxy-4-methylpentanoate <-> 2-Isopropylmaleate + H2O in the cytosol. 3-isopropylmalate dehydratase (EC 4.2.1.33), encoded by 595495.5.3899_15.peg or 595495.5.3900_16.peg.
- 2-Isopropylmaleate + H2O <-> 3-Carboxy-3-hydroxy-4-methylpentanoate in the cytosol. 2-isopropylmalate hydratase (EC 4.2.1.33), encoded by 595495.5.3899_15.peg or 595495.5.3900_16.peg.
- (R)-2,3-Dihydroxy-3-methylbutanoate + NADP+ <-> (S)-2-Acetolactate + H+ + NADPH in the cytosol. ketol-acid reductoisomerase (2,3-dihydroxy-3-methylbutanoate) (EC 1.1.1.86), encoded by 595495.5.4662.peg.
- (S)-2-Acetolactate <-> 2-Oxo-3-hydroxyisovalerate in the cytosol. (S)-2-Acetolactate isomerase (EC 5.4.99.3, 1.1.1.86), encoded by 595495.5.4662.peg.
- (R)-2,3-Dihydroxy-3-methylbutanoate + NADP+ <-> 2-Oxo-3-hydroxyisovalerate + H+ + NADPH in the cytosol. ketol-acid reductoisomerase (2,3-dihydroxy-3-methylbutanoate) (EC 1.1.1.86), encoded by 595495.5.4662.peg.
- 2-methylacetoacetyl-CoA(4-) + CoA -> Acetyl-CoA + Propanoyl-CoA in the cytosol. 2-Methylacetyl-CoA thiolase (EC 2.3.1.16), encoded by KO11_RS04460 or KO11_RS11540.
- H+ + (S)-methylmalonyl-CoA(5-) -> CO2 + Propanoyl-CoA in the cytosol. Methylmalonyl Coenzyme A Decarboxylase (EC 4.1.1.9), encoded by KO11_RS08570.

Genes: KO11_RS04085, 595495.5.3897.peg, 595495.5.31_6.peg, 595495.5.32_7.peg, 595495.5.3892_7.peg, 595495.5.3893_6.peg, 595495.5.4667_7.peg, 595495.5.4668_6.peg, KO11_RS19425, KO11_RS19305, KO11_RS19345, KO11_RS19545, KO11_RS19705, KO11_RS19665, KO11_RS19385, KO11_RS19785, KO11_RS19505, KO11_RS19185, KO11_RS19225, KO11_RS19100, KO11_RS19745, KO11_RS19585, KO11_RS19825, KO11_RS19465, KO11_RS19265, KO11_RS19145, KO11_RS19865, KO11_RS19625, KO11_RS03545, KO11_RS00395, KO11_RS04055, KO11_RS04060, KO11_RS00400, KO11_RS03540, KO11_RS00580, KO11_RS01240, 595495.5.4662.peg, 595495.5.4665.peg, KO11_RS04465, KO11_RS11545, 595495.5.4666_18.peg, 595495.5.3898.peg, 595495.5.3899_15.peg, 595495.5.3900_16.peg, KO11_RS04460, KO11_RS11540, KO11_RS08570, 595495.5.153.peg

Subsystem: Valine, leucine, and isoleucine metabolism